A KEGG organism pathway
Organism: Crocosphaera subtropica (Prokaryotes > Bacteria > Cyanobacteriota > Crocosphaera)
The steps and any description are KEGG's general ones. This genome's genes are matched to them by orthology.

## Reaction sequence 1
1) Sulfate => Adenylyl sulfate. ATP + Sulfate <=> Diphosphate + Adenylyl sulfate (R00529, EC 2.7.7.4). Catalysed by sulfate adenylyltransferase: met3 (cce_4658).
2) Adenylyl sulfate => 3'-Phosphoadenylyl sulfate. ATP + Adenylyl sulfate <=> ADP + 3'-Phosphoadenylyl sulfate (R00509, EC 2.7.1.25). Catalysed by adenylylsulfate kinase: cysC (cce_3972).
3) 3'-Phosphoadenylyl sulfate => Sulfite. Thioredoxin + 3'-Phosphoadenylyl sulfate <=> Thioredoxin disulfide + Sulfite + Adenosine 3',5'-bisphosphate (R02021, EC 1.8.4.8). Catalysed by phosphoadenosine phosphosulfate reductase: cysH (cce_0258).
4) Sulfite => Hydrogen sulfide. Hydrogen sulfide + 6 Oxidized ferredoxin + 3 H2O <=> Sulfite + 6 Reduced ferredoxin + 6 H+ (R00859, EC 1.8.7.1). Catalysed by sulfite reductase (ferredoxin): sir (cce_3180).

## Further reactions
- Hydrogen sulfide => L-Cysteine. O-Acetyl-L-serine + Hydrogen sulfide <=> L-Cysteine + Acetate (R00897, EC 2.5.1.47). Catalysed by cysteine synthase: cce_0210, cysK (cce_1473).

## Other genes on the map
- cce_2006: thiosulfate dehydrogenase (quinone) large subunit [K16937; EC 1.8.5.2]

This pathway is Sulfur cycle - Crocosphaera subtropica.
KEGG pathway cyt01320
Class: Pathway map

Sulfur is one of the six most common chemical elements CHNOPS that constitute living organisms. This map shows a biogeochemical cycle of sulfur compounds and how different microorganisms are responsible for chemical transformations under different environments including atmospheric, hydrospheric and lithospheric environments. Details of chemical reactions and responsible enzymes are shown in map00920 for Sulfur metabolism. Here chemical transformations are represented by KEGG modules, including sulfur reduction from elemental sulfur to hydrogen sulfide by sulfur-reducing bacteria and archaea, sulfide oxidation from hydrogen sulfide to elemental sulfur by sulfur-oxidizing phototrophs, sulfur oxidataion from thiosulfate to sulfate by sulfur-oxidizing chemotrophs, dissimilatory sulfate reduction by sulfate-reducing bacteria and archaea, and assimilatory sulfate reduction by both prokaryotes and eukaryotes excluding animals.

## Modules complete in this genome
- Cysteine biosynthesis, serine => cysteine (M00021)
- Assimilatory sulfate reduction, sulfate => H2S (M00176)
